A KEGG organism pathway
Organism: Bacillus sp. BH072 (Prokaryotes > Bacteria > Bacilli > Bacillus)
Projected from a reference pathway through KEGG orthologs, so not all of it need apply to this organism.

Genes
* OY17_02085: chaperone protein HtpG [K04079]
* OY17_03115: tRNA-Met [K14230]
* OY17_05790: tRNA-Met [K14230]
* OY17_07105: tRNA-Met [K14230]
* OY17_17275: tRNA-Met [K14230]
* OY17_17285: tRNA-Met [K14230]
* OY17_17290: tRNA-Met [K14230]
* dnaK (OY17_15140): molecular chaperone DnaK [K04043]
* groEL (OY17_05865): molecular chaperone GroEL [K04077; EC 5.6.1.7]
* OY17_10215: gamma-glutamylcyclotransferase [K07232; EC 4.3.2.7]

Name of this pathway: Integrated stress response (ISR) signaling pathway - Bacillus sp. BH072
KEGG pathway bacb04156
Class: Cellular Processes > Cell growth and death
